Folate biosynthesis in an organism or community that the file does not name
Subsystem of AAA044O16 (celawson87/reverseEcology), a genome-scale metabolic model of an organism or community that the file does not name. It holds 11 reactions and 7 genes.
The model file names no subsystems; reactions are grouped by the subsystem or pathway that their identifiers have in BiGG, VMH, KEGG or MetaCyc, so a group may be only a fragment of its pathway.

reaction | equation | compartment | EC | gene rule | PMID
rxn00302_c: GTP 7,8-8,9-dihydrolase | H2O + GTP => Formamidopyrimidine nucleoside triphosphate | cytosol | 3.5.4.16 | AAA044O16_CDS_2109 | -
rxn03419_c: Formamidopyrimidine nucleoside triphosphate 7,8-8,9-dihydrolase | Formamidopyrimidine nucleoside triphosphate + H2O <=> H+ + 2,5-Diaminopyrimidine nucleoside triphosphate + Formate | cytosol | 3.5.4.16 | AAA044O16_CDS_2109 | -
rxn03421_c: GTP 7,8-8,9-dihydrolase | 2,5-Diaminopyrimidine nucleoside triphosphate <=> 2,5-Diamino-6-(5'-triphosphoryl-3',4'-trihydroxy-2'-oxopentyl)- amino-4-oxopyrimidine | cytosol | 3.5.4.16 | AAA044O16_CDS_2109 | -
rxn03174_c: 2-Amino-4-hydroxy-6-(erythro-1,2,3-trihydroxypropyl) | 2,5-Diamino-6-(5'-triphosphoryl-3',4'-trihydroxy-2'-oxopentyl)- amino-4-oxopyrimidine => H2O + 7,8-Dihydroneopterin 3'-triphosphate | cytosol | 3.5.4.16 | AAA044O16_CDS_2109 | -
rxn02504_c: 2-Amino-4-hydroxy-6-(D-erythro-1,2,3-trihydroxypropyl)-7,8- | Dihydroneopterin <=> 6-hydroxymethyl dihydropterin + Glycolaldehyde | cytosol | 4.1.2.25 | AAA044O16_CDS_2107 | -
rxn02200_c: 2-Amino-4-hydroxy-6-hydroxymethyl-7,8-dihydropteridine:4- | 6-hydroxymethyl dihydropterin + ABEE <=> H2O + Dihydropteroate | cytosol | 2.5.1.15 | AAA044O16_CDS_2108 | -
rxn01603_c: 7,8-dihydropteroate:L-glutamate ligase (ADP-forming) | ATP + Dihydropteroate + L-Glutamate => Dihydrofolate + H+ + ADP + Phosphate | cytosol | 6.3.2.12, 6.3.2.17 | AAA044O16_CDS_1612 and AAA044O16_CDS_1612 | -
rxn02503_c: ATP:2-amino-4-hydroxy-6-hydroxymethyl-7,8-dihydropteridine | 6-hydroxymethyl dihydropterin + ATP <=> AMP + 2-Amino-4-hydroxy-6-hydroxymethyl-7-8-dihydropteridinediphosphate | cytosol | 2.7.6.3 | AAA044O16_CDS_2106 | -
rxn02201_c: 2-Amino-4-hydroxy-6-hydroxymethyl-7,8-dihydropteridine- | 2-Amino-4-hydroxy-6-hydroxymethyl-7-8-dihydropteridinediphosphate + ABEE => Dihydropteroate + PPi | cytosol | 2.5.1.15 | AAA044O16_CDS_2108 | -
rxn01257_c: chorismate:L-glutamine aminotransferase | L-Glutamine + Chorismate <=> ADC + L-Glutamate | cytosol | 2.6.1.85 | AAA044O16_CDS_2704 or AAA044O16_CDS_1090 or AAA044O16_CDS_1090 | -
rxn00689_c: Tetrahydrofolate:L-glutamate gamma-ligase (ADP-forming) | ATP + L-Glutamate + Tetrahydrofolate => Phosphate + H+ + ADP + THF-L-glutamate | cytosol | 6.3.2.17 | AAA044O16_CDS_1612 and AAA044O16_CDS_1612 | -

Genes: AAA044O16_CDS_2109, AAA044O16_CDS_1612, AAA044O16_CDS_2108, AAA044O16_CDS_2107, AAA044O16_CDS_2106, AAA044O16_CDS_2704, AAA044O16_CDS_1090